Proteasome - Rhodococcus sp. D-6
KEGG pathway rhox03050
Organism: Rhodococcus sp. D-6 (Prokaryotes > Bacteria > Actinomycetota > Rhodococcus)
Projected from a reference pathway through KEGG orthologs, so not all of it need apply to this organism.
Class: Genetic Information Processing > Folding, sorting and degradation

## Genes
arc (RBB84_08135): (GenBank) proteasome ATPase [K13527]
prcA (RBB84_08160): (GenBank) proteasome subunit alpha [K03432; EC 3.4.25.1]
prcB (RBB84_08155): (GenBank) proteasome subunit beta [K03433; EC 3.4.25.1]
